Phenylalanine, tyrosine and tryptophan biosynthesis in Caldicellulosiruptor lactoaceticus 6A
Subsystem of Path2Models BMID000000141903, a genome-scale metabolic model of Caldicellulosiruptor lactoaceticus 6A. It holds 31 reactions and 42 genes.
The model assigns no subsystems; reactions are grouped by the KEGG pathway of their KEGG reaction, so a group may be only a fragment of its pathway. Arrows are two-way because the pipeline did not curate directions.

- 2-oxoglutarate + L-tyrosine zwitterion ⇌ 3-(4-hydroxyphenyl)pyruvate + L-glutamate in the intracellular. L-tyrosine:2-oxoglutarate aminotransferase (EC 2.6.1.1, 2.6.1.5, 2.6.1.57, 2.6.1.9), encoded by Calla_0540 or Calla_0847 or Calla_1268.
- prephenate + NAD(+) ⇌ NADH(2-) + CO(2) + 3-(4-hydroxyphenyl)pyruvate in the intracellular. Prephenate:NAD+ oxidoreductase(decarboxylating) (EC 1.3.1.12, 1.3.1.43, 1.3.1.52), encoded by Calla_1270 or MetaCyc_GHP3_1303_MONOMER.
- CO(2) + 3-(4-hydroxyphenyl)pyruvate + NADPH ⇌ NADP(+) + prephenate in the intracellular. Prephenate:NADP+ oxidoreductase(decarboxylating) (EC 1.3.1.13, 1.3.1.43), encoded by Calla_1270 or MetaCyc_GHP3_1303_MONOMER.
- H(+) + NADPH + 3-Dehydroshikimate ⇌ NADP(+) + shikimate in the intracellular. Shikimate:NADP+ 3-oxidoreductase (EC 1.1.1.25, 1.1.1.282), encoded by Calla_1522 or MetaCyc_GHP3_1555_MONOMER.
- H(+) + 3-phosphoshikimate + ADP ⇌ ATP + shikimate in the intracellular. ATP:shikimate 3-phosphotransferase (EC 2.7.1.71), encoded by Calla_1113 or MetaCyc_GHP3_1138_MONOMER.
- 3-Dehydroshikimate + pyrroloquinoline quinol(3-) ⇌ pyrroloquinoline quinone + shikimate in the intracellular. Shikimate:pyrroloquinoline-quinone 3-oxidoreductase (EC 1.1.5.8, 1.1.99.25), encoded by Calla_1522.
- H(+) + NADH(2-) + 3-Dehydroshikimate ⇌ shikimate + NAD(+) in the intracellular. shikimate:NAD+ 3-oxidoreductase (EC 1.1.1.-, 1.1.1.25, 1.1.1.282), encoded by Calla_1522.
- H2O + NAD(+) + L-phenylalanine ⇌ H(+) + NADH(2-) + NH4(+) + keto-phenylpyruvate in the intracellular. L-phenylalanine:NAD+ oxidoreductase (deaminating) (EC 1.4.1.20, 1.4.1.9), encoded by Calla_0540 or Calla_0847 or Calla_1268.
- H(+) + anthranilate + H2O + pyruvate ⇌ NH4(+) + chorismate(2-) in the intracellular. chorismate pyruvate-lyase (amino-accepting; anthranilate-forming) (EC 4.1.3.27), encoded by Calla_1108 or Calla_1109.
- chorismate(2-) + phosphate ⇌ 5-O-(1-carboxylatovinyl)-3-phosphonatoshikimate in the intracellular. 5-O-(1-Carboxyvinyl)-3-phosphoshikimate phosphate-lyase (chorismate-forming) (EC 4.2.3.5), encoded by Calla_0667 or MetaCyc_GHP3_679_MONOMER.
- 3-phosphoshikimate + phosphoenolpyruvate ⇌ 5-O-(1-carboxylatovinyl)-3-phosphonatoshikimate + phosphate in the intracellular. Phosphoenolpyruvate:3-phosphoshikimate 5-O-(1-carboxyvinyl)-transferase (EC 2.5.1.19), encoded by Calla_1271 or MetaCyc_GHP3_1304_MONOMER.
- H(+) + anthranilate + pyruvate + L-glutamate ⇌ chorismate(2-) + L-glutamine zwitterion in the intracellular. Chorismate pyruvate-lyase (amino-accepting) (EC 4.1.3.27), encoded by Calla_1108 or Calla_1109 or MetaCyc_GHP3_1133_MONOMER or MetaCyc_GHP3_2041_MONOMER.
- chorismate(2-) ⇌ prephenate in the intracellular. Chorismate pyruvatemutase (EC 5.4.99.5), encoded by Calla_0712 or Calla_1591 or MetaCyc_GHP3_724_MONOMER.
- H(+) + prephenate ⇌ CO(2) + H2O + keto-phenylpyruvate in the intracellular. prephenate hydro-lyase (decarboxylating; phenylpyruvate-forming) (EC 1.3.1.12, 4.2.1.51, 4.2.1.91), encoded by Calla_1718 or MetaCyc_GHP3_1755_MONOMER.
- H(+) + 1-(2-carboxylatophenylamino)-1-deoxy-D-ribulose 5-phosphate(3-) ⇌ CO(2) + H2O + (1S,2R)-1-C-(indol-3-yl)glycerol 3-phosphate(2-) in the intracellular. 1-(2-Carboxyphenylamino)-1-deoxy-D-ribulose-5-phosphate carboxy-lyase(cyclizing) (EC 4.1.1.48), encoded by Calla_1106 or MetaCyc_GHP3_1131_MONOMER.
- H2O + D-glyceraldehyde 3-phosphate + L-tryptophan zwitterion ⇌ L-serine + (1S,2R)-1-C-(indol-3-yl)glycerol 3-phosphate(2-) in the intracellular. L-serine hydro-lyase [adding 1-C-(indol-3-yl)glycerol 3-phosphate; L-tryptophan and glyceraldehyde-3-phosphate-forming] (EC 4.2.1.20), encoded by Calla_1103 or Calla_1104 or Calla_2360 or MetaCyc_GHP3_1129_MONOMER or MetaCyc_GHP3_2414_MONOMER.
- indole + D-glyceraldehyde 3-phosphate ⇌ (1S,2R)-1-C-(indol-3-yl)glycerol 3-phosphate(2-) in the intracellular. (1S,2R)-1-C-(indol-3-yl)glycerol 3-phosphate D-glyceraldehyde-3-phosphate-lyase (EC 4.1.2.8, 4.2.1.20), encoded by Calla_1103 or MetaCyc_GHP3_1128_MONOMER or MetaCyc_GHP3_1129_MONOMER or MetaCyc_GHP3_2414_MONOMER.
- H2O + L-tryptophan zwitterion ⇌ indole + L-serine in the intracellular. L-serine hydro-lyase (adding indole; L-tryptophan-forming) (EC 4.2.1.122, 4.2.1.20), encoded by Calla_1104 or Calla_2360 or Calla_1103 or MetaCyc_GHP3_1129_MONOMER or MetaCyc_GHP3_2414_MONOMER.
- H(+) + L-arogenate(1-) ⇌ CO(2) + H2O + L-phenylalanine in the intracellular. L-arogenate hydro-lyase (decarboxylating; L-phenylalanine-forming) (EC 4.2.1.51, 4.2.1.91), encoded by Calla_1718.
- 2-oxoglutarate + L-phenylalanine ⇌ keto-phenylpyruvate + L-glutamate in the intracellular. L-Phenylalanine:2-oxoglutarate aminotransferase (EC 2.6.1.1, 2.6.1.24, 2.6.1.42, 2.6.1.5, 2.6.1.57, 2.6.1.58, 2.6.1.60, 2.6.1.7, 2.6.1.9), encoded by Calla_0847 or Calla_1268 or Calla_0540.
- H2O + dioxygen + L-phenylalanine ⇌ NH4(+) + keto-phenylpyruvate + hydrogen peroxide in the intracellular. L-Phenylalanine:oxygen oxidoreductase (deaminating) (EC 1.4.3.2), encoded by Calla_0540 or Calla_0847 or Calla_1268.
- H(+) + H2O + dioxygen + L-tyrosine zwitterion ⇌ H(+) + NH4(+) + 3-(4-hydroxyphenyl)pyruvate + hydrogen peroxide in the intracellular. L-Tyrosine:oxygen oxidoreductase (deaminating) (EC 1.4.3.2), encoded by Calla_0540 or Calla_0847 or Calla_1268.
- pyruvate + L-tyrosine zwitterion ⇌ 3-(4-hydroxyphenyl)pyruvate + L-alanine zwitterion in the intracellular. L-tyrosine:pyruvate aminotransferase (EC 2.6.1.58), encoded by Calla_0540 or Calla_0847 or Calla_1268.
- pyruvate + L-phenylalanine ⇌ keto-phenylpyruvate + L-alanine zwitterion in the intracellular. L-phenylalanine:pyruvate aminotransferase (EC 2.6.1.58), encoded by Calla_0540 or Calla_0847 or Calla_1268.
- H2O + D-erythrose 4-phosphate(2-) + phosphoenolpyruvate ⇌ 7-phospho-2-dehydro-3-deoxy-D-arabino-heptonate + phosphate in the intracellular. Phosphoenolpyruvate:D-erythrose-4-phosphate C-(1-carboxyvinyl)transferase (phosphate hydrolysing, 2-carboxy-2-oxoethyl-forming) (EC 2.5.1.54, 4.1.2.15), encoded by Calla_1269 or MetaCyc_GHP3_1302_MONOMER.
- (-)-3-dehydroquinate + phosphate ⇌ 7-phospho-2-dehydro-3-deoxy-D-arabino-heptonate in the intracellular. 2-Dehydro-3-deoxy-D-arabino-heptonate 7-phosphate phosphate-lyase (cyclyzing) (EC 4.2.3.4, 4.6.1.3), encoded by Calla_0738 or MetaCyc_GHP3_750_MONOMER or MetaCyc_GHP3_1345_MONOMER.
- anthranilate + 5-phosphoribosyl diphosphate ⇌ diphosphate(3-) + N-(5-phosphonato-beta-D-ribosyl)anthranilate in the intracellular. N-(5-Phospho-D-ribosyl)anthranilate:pyrophosphate phosphoribosyl-transferase (EC 2.4.2.18), encoded by Calla_1107 or MetaCyc_GHP3_1132_MONOMER.
- N-(5-phosphonato-beta-D-ribosyl)anthranilate ⇌ 1-(2-carboxylatophenylamino)-1-deoxy-D-ribulose 5-phosphate(3-) in the intracellular. N-(5-Phospho-beta-D-ribosyl)anthranilate ketol-isomerase (EC 5.3.1.24), encoded by Calla_1105 or MetaCyc_GHP3_1130_MONOMER.
- H2O + 3-Dehydroshikimate ⇌ (-)-3-dehydroquinate in the intracellular. 3-Dehydroquinate hydro-lyase (EC 4.2.1.10), encoded by Calla_1111 or MetaCyc_GHP3_1136_MONOMER.
- methylglyoxal + D-fructofuranose 1,6-bisphosphate(4-) ⇌ 1-deoxy-D-threo-hexo-2,5-diulose 6-phosphate + D-glyceraldehyde 3-phosphate in the intracellular. 2-oxopropanal:D-fructose 1,6-bisphosphate glycerone-phosphotransferase (EC 2.2.1.11), encoded by MetaCyc_GHP3_1816_MONOMER.
- 3-Dehydroshikimate ⇌ H2O + 3,4-dihydroxybenzoate in the intracellular. 3-dehydroshikimate hydro-lyase (EC 4.2.1.118), no gene assigned.